Phenylobacterium-zucineum (paromita98/RECONSTRUCTION-OF-GENOME-SCALE-METABOLIC-MODEL): (5Z)-dodecenoate biosynthesis I
Organism: Phenylobacterium zucineum
57 reactions and 17 genes.

reaction | equation | compartment | EC | gene rule | PMID
Dodecanoyl-[acyl-carrier protein]:malonyl-CoA C-acyltransferase(decarboxylating, oxoacyl- and enoyl-reducing) | H+ + NADH + (2E)-Dodecenoyl-[acp] → NAD + Dodecanoyl-ACP | cytosol | 2.3.1.86 | NC_011144_1_1326487_1327887 or NC_011144_1_1526138_1527742 or NC_011144_1_2136896_2138434 or NC_011144_1_2306868_2308439 or NC_011144_1_23624_22857 or NC_011144_1_2389174_2390700 or NC_011144_1_2878991_2877495 or NC_011144_1_2881995_2880433 or NC_011144_1_3138353_3136779 or NC_011144_1_3489479_3490900 or NC_011144_1_3738703_3737072 or NC_011144_1_726438_727973 | -
dodecanoyl-[acyl-carrier-protein]:malonyl-[acyl-carrier-protein] C-acyltransferase (decarboxylating) | H+ + Dodecanoyl-ACP + Malonyl-acyl-carrierprotein- → CO2 + 3-oxotetradecanoyl-acp + ACP | cytosol | 2.3.1.179, 2.3.1.41 | NC_011144_1_1326487_1327887 or NC_011144_1_1526138_1527742 or NC_011144_1_1760695_1761966 or NC_011144_1_1866326_1865367 or NC_011144_1_2136896_2138434 or NC_011144_1_2306868_2308439 or NC_011144_1_2389174_2390700 or NC_011144_1_25168_23960 or NC_011144_1_2878991_2877495 or NC_011144_1_2881995_2880433 or NC_011144_1_3138353_3136779 or NC_011144_1_3489479_3490900 or NC_011144_1_3738703_3737072 or NC_011144_1_726438_727973 | -
(3R)-3-Hydroxytetradecanoyl-[acyl-carrier-protein]:NADP+ oxidoreductase | NADP + HMA ⇌ H+ + NADPH + 3-oxotetradecanoyl-acp | cytosol | 2.3.1.86 | NC_011144_1_1326487_1327887 or NC_011144_1_1526138_1527742 or NC_011144_1_1759508_1760245 or NC_011144_1_2136896_2138434 or NC_011144_1_2306868_2308439 or NC_011144_1_2389174_2390700 or NC_011144_1_2878991_2877495 or NC_011144_1_2881995_2880433 or NC_011144_1_3138353_3136779 or NC_011144_1_3489479_3490900 or NC_011144_1_3738703_3737072 or NC_011144_1_726438_727973 | -
(3R)-3-Hydroxybutanoyl-[acyl-carrier-protein] hydro-lyase | (R)-3-Hydroxybutanoyl-[acyl-carrier protein] → H2O + But-2-enoyl-[acyl-carrier protein] | cytosol | 4.2.1.59, 4.2.1.58, 4.2.1.60, 4.2.1.61 | NC_011144_1_25713_25213 | -
Butyryl-[acyl-carrier protein]:malonyl-CoA C-acyltransferase(decarboxylating, oxoacyl- and enoyl-reducing) | H+ + NADH + But-2-enoyl-[acyl-carrier protein] → NAD + Butyryl-ACP | cytosol | 2.3.1.86 | NC_011144_1_1326487_1327887 or NC_011144_1_1526138_1527742 or NC_011144_1_2136896_2138434 or NC_011144_1_2306868_2308439 or NC_011144_1_23624_22857 or NC_011144_1_2389174_2390700 or NC_011144_1_2878991_2877495 or NC_011144_1_2881995_2880433 or NC_011144_1_3138353_3136779 or NC_011144_1_3489479_3490900 or NC_011144_1_3738703_3737072 or NC_011144_1_726438_727973 | -
butyryl-[acyl-carrier protein]:malonyl-[acyl-carrier-protein] C-acyltransferase (decarboxylating) | H+ + Butyryl-ACP + Malonyl-acyl-carrierprotein- → CO2 + 3-Oxohexanoyl-[acp] + ACP | cytosol | 2.3.1.179, 2.3.1.41 | NC_011144_1_1326487_1327887 or NC_011144_1_1526138_1527742 or NC_011144_1_1760695_1761966 or NC_011144_1_1866326_1865367 or NC_011144_1_2136896_2138434 or NC_011144_1_2306868_2308439 or NC_011144_1_2389174_2390700 or NC_011144_1_25168_23960 or NC_011144_1_2878991_2877495 or NC_011144_1_2881995_2880433 or NC_011144_1_3138353_3136779 or NC_011144_1_3489479_3490900 or NC_011144_1_3738703_3737072 or NC_011144_1_726438_727973 | -
(3R)-3-Hydroxyhexanoyl-[acyl-carrier-protein]:NADP+ oxidoreductase | NADP + D-3-Hydroxyhexanoyl-[acp] ⇌ H+ + NADPH + 3-Oxohexanoyl-[acp] | cytosol | 2.3.1.86 | NC_011144_1_1326487_1327887 or NC_011144_1_1526138_1527742 or NC_011144_1_1759508_1760245 or NC_011144_1_2136896_2138434 or NC_011144_1_2306868_2308439 or NC_011144_1_2389174_2390700 or NC_011144_1_2878991_2877495 or NC_011144_1_2881995_2880433 or NC_011144_1_3138353_3136779 or NC_011144_1_3489479_3490900 or NC_011144_1_3738703_3737072 or NC_011144_1_726438_727973 | -
3-hydroxyacyl-[acyl-carrier-protein] dehydratase (n-C4:0) | (R)-3-Hydroxyacyl-[acyl-carrier protein] ⇌ H2O + But-2-enoyl-[acyl-carrier protein] | cytosol | 4.2.1.59, 4.2.1.58, 4.2.1.60, 4.2.1.61 | NC_011144_1_25713_25213 | -
(3R)-3-Hydroxybutanoyl-[acyl-carrier-protein] hydro-lyase | D-3-Hydroxyhexanoyl-[acp] ⇌ H2O + (2E)-Hexenoyl-[acp] | cytosol | 2.3.1.86 | NC_011144_1_1326487_1327887 or NC_011144_1_1526138_1527742 or NC_011144_1_2136896_2138434 or NC_011144_1_2306868_2308439 or NC_011144_1_2389174_2390700 or NC_011144_1_25713_25213 or NC_011144_1_2878991_2877495 or NC_011144_1_2881995_2880433 or NC_011144_1_3138353_3136779 or NC_011144_1_3489479_3490900 or NC_011144_1_3738703_3737072 or NC_011144_1_726438_727973 | -
Hexanoyl-[acyl-carrier protein]:malonyl-CoA C-acyltransferase(decarboxylating, oxoacyl- and enoyl-reducing) | H+ + NADH + (2E)-Hexenoyl-[acp] → NAD + Hexanoyl-ACP | cytosol | 2.3.1.86 | NC_011144_1_1326487_1327887 or NC_011144_1_1526138_1527742 or NC_011144_1_2136896_2138434 or NC_011144_1_2306868_2308439 or NC_011144_1_23624_22857 or NC_011144_1_2389174_2390700 or NC_011144_1_2878991_2877495 or NC_011144_1_2881995_2880433 or NC_011144_1_3138353_3136779 or NC_011144_1_3489479_3490900 or NC_011144_1_3738703_3737072 or NC_011144_1_726438_727973 | -
hexanoyl-[acyl-carrier protein]:malonyl-[acyl-carrier-protein] C-acyltransferase (decarboxylating) | H+ + Hexanoyl-ACP + Malonyl-acyl-carrierprotein- → CO2 + 3-oxooctanoyl-acp + ACP | cytosol | 2.3.1.179, 2.3.1.41 | NC_011144_1_1326487_1327887 or NC_011144_1_1526138_1527742 or NC_011144_1_1760695_1761966 or NC_011144_1_1866326_1865367 or NC_011144_1_2136896_2138434 or NC_011144_1_2306868_2308439 or NC_011144_1_2389174_2390700 or NC_011144_1_25168_23960 or NC_011144_1_2878991_2877495 or NC_011144_1_2881995_2880433 or NC_011144_1_3138353_3136779 or NC_011144_1_3489479_3490900 or NC_011144_1_3738703_3737072 or NC_011144_1_726438_727973 | -
(3R)-3-Hydroxyoctanoyl-[acyl-carrier-protein]:NADP+ oxidoreductase | NADP + (R)-3-Hydroxyoctanoyl-[acyl-carrier protein] ⇌ H+ + NADPH + 3-oxooctanoyl-acp | cytosol | 2.3.1.86 | NC_011144_1_1326487_1327887 or NC_011144_1_1526138_1527742 or NC_011144_1_1759508_1760245 or NC_011144_1_2136896_2138434 or NC_011144_1_2306868_2308439 or NC_011144_1_2389174_2390700 or NC_011144_1_2878991_2877495 or NC_011144_1_2881995_2880433 or NC_011144_1_3138353_3136779 or NC_011144_1_3489479_3490900 or NC_011144_1_3738703_3737072 or NC_011144_1_726438_727973 | -
(3R)-3-Hydroxypalmitoyl-[acyl-carrier-protein] hydro-lyase | R-3-hydroxypalmitoyl-acyl-carrierprotein- ⇌ H2O + (2E)-Hexadecenoyl-[acp] | cytosol | 2.3.1.86 | NC_011144_1_1326487_1327887 or NC_011144_1_1526138_1527742 or NC_011144_1_2136896_2138434 or NC_011144_1_2306868_2308439 or NC_011144_1_2389174_2390700 or NC_011144_1_25713_25213 or NC_011144_1_2878991_2877495 or NC_011144_1_2881995_2880433 or NC_011144_1_3138353_3136779 or NC_011144_1_3489479_3490900 or NC_011144_1_3738703_3737072 or NC_011144_1_726438_727973 | -
Hexadecanoyl-[acyl-carrier protein]:malonyl-CoA C-acyltransferase(decarboxylating, oxoacyl- and enoyl-reducing) | H+ + NADH + (2E)-Hexadecenoyl-[acp] → NAD + hexadecanoyl-acp | cytosol | 2.3.1.86 | NC_011144_1_1326487_1327887 or NC_011144_1_1526138_1527742 or NC_011144_1_2136896_2138434 or NC_011144_1_2306868_2308439 or NC_011144_1_23624_22857 or NC_011144_1_2389174_2390700 or NC_011144_1_2878991_2877495 or NC_011144_1_2881995_2880433 or NC_011144_1_3138353_3136779 or NC_011144_1_3489479_3490900 or NC_011144_1_3738703_3737072 or NC_011144_1_726438_727973 | -
trans hexadecenoyl-[acp] reductase | H+ + NADH + (2E)-Hexadecenoyl-[acp] → NAD + Palmitoyl-ACP | cytosol | 1.3.1.9 | NC_011144_1_23624_22857 | -
3-oxoacyl-[acyl-carrier-protein] synthase (n-C18:0) | H+ + Malonyl-acyl-carrierprotein- + Palmitoyl-ACP → CO2 + ACP + 3-Oxooctadecanoyl-[acyl-carrier protein] | cytosol | 2.3.1.179, 2.3.1.41 | NC_011144_1_1760695_1761966 or NC_011144_1_25168_23960 | -
3-oxoacyl-[acyl-carrier-protein] reductase (n-C18:0) | H+ + NADPH + 3-Oxooctadecanoyl-[acyl-carrier protein] ⇌ NADP + R-3-Hydroxyoctadecanoyl-acyl-carrierprotein- | cytosol | 1.1.1.100 | NC_011144_1_1759508_1760245 | -
3-hydroxyacyl-[acyl-carrier-protein] dehydratase (n-C18:0) | R-3-Hydroxyoctadecanoyl-acyl-carrierprotein- → H2O + trans-octadec-2-enoyl-[acyl-carrier protein] | cytosol | 4.2.1.59, 4.2.1.58, 4.2.1.60, 4.2.1.61 | NC_011144_1_25713_25213 | -
(3R)-3-Hydroxybutanoyl-[acyl-carrier-protein] hydro-lyase | (R)-3-Hydroxyoctanoyl-[acyl-carrier protein] → H2O + (2E)-Octenoyl-[acp] | cytosol | 2.3.1.86 | NC_011144_1_1326487_1327887 or NC_011144_1_1526138_1527742 or NC_011144_1_2136896_2138434 or NC_011144_1_2306868_2308439 or NC_011144_1_2389174_2390700 or NC_011144_1_25713_25213 or NC_011144_1_2878991_2877495 or NC_011144_1_2881995_2880433 or NC_011144_1_3138353_3136779 or NC_011144_1_3489479_3490900 or NC_011144_1_3738703_3737072 or NC_011144_1_726438_727973 | -
Octanoyl-[acyl-carrier protein]:malonyl-CoA C-acyltransferase(decarboxylating, oxoacyl- and enoyl-reducing) | H+ + NADH + (2E)-Octenoyl-[acp] → NAD + Octanoyl-ACP | cytosol | 2.3.1.86 | NC_011144_1_1326487_1327887 or NC_011144_1_1526138_1527742 or NC_011144_1_2136896_2138434 or NC_011144_1_2306868_2308439 or NC_011144_1_23624_22857 or NC_011144_1_2389174_2390700 or NC_011144_1_2878991_2877495 or NC_011144_1_2881995_2880433 or NC_011144_1_3138353_3136779 or NC_011144_1_3489479_3490900 or NC_011144_1_3738703_3737072 or NC_011144_1_726438_727973 | -
Octanoyl-[acyl-carrier protein]:malonyl-[acyl-carrier-protein] C-acyltransferase (decarboxylating) | H+ + Octanoyl-ACP + Malonyl-acyl-carrierprotein- → CO2 + 3-oxodecanoyl-acp + ACP | cytosol | 2.3.1.179, 2.3.1.41 | NC_011144_1_1326487_1327887 or NC_011144_1_1526138_1527742 or NC_011144_1_1760695_1761966 or NC_011144_1_1866326_1865367 or NC_011144_1_2136896_2138434 or NC_011144_1_2306868_2308439 or NC_011144_1_2389174_2390700 or NC_011144_1_25168_23960 or NC_011144_1_2878991_2877495 or NC_011144_1_2881995_2880433 or NC_011144_1_3138353_3136779 or NC_011144_1_3489479_3490900 or NC_011144_1_3738703_3737072 or NC_011144_1_726438_727973 | -
(3R)-3-Hydroxydecanoyl-[acyl-carrier-protein]:NADP+ oxidoreductase | H+ + NADPH + 3-oxodecanoyl-acp → NADP + (R)-3-Hydroxydecanoyl-[acyl-carrier protein] | cytosol | 2.3.1.86 | NC_011144_1_1326487_1327887 or NC_011144_1_1526138_1527742 or NC_011144_1_1759508_1760245 or NC_011144_1_2136896_2138434 or NC_011144_1_2306868_2308439 or NC_011144_1_2389174_2390700 or NC_011144_1_2878991_2877495 or NC_011144_1_2881995_2880433 or NC_011144_1_3138353_3136779 or NC_011144_1_3489479_3490900 or NC_011144_1_3738703_3737072 or NC_011144_1_726438_727973 | -
(3R)-3-Hydroxybutanoyl-[acyl-carrier-protein] hydro-lyase | (R)-3-Hydroxydecanoyl-[acyl-carrier protein] ⇌ H2O + (2E)-Decenoyl-[acp] | cytosol | 2.3.1.86 | NC_011144_1_1326487_1327887 or NC_011144_1_1526138_1527742 or NC_011144_1_2136896_2138434 or NC_011144_1_2306868_2308439 or NC_011144_1_2389174_2390700 or NC_011144_1_25713_25213 or NC_011144_1_2878991_2877495 or NC_011144_1_2881995_2880433 or NC_011144_1_3138353_3136779 or NC_011144_1_3489479_3490900 or NC_011144_1_3738703_3737072 or NC_011144_1_726438_727973 | -
Decanoyl-[acyl-carrier protein]:malonyl-CoA C-acyltransferase(decarboxylating, oxoacyl- and enoyl-reducing) | H+ + NADH + (2E)-Decenoyl-[acp] → NAD + Decanoyl-ACP | cytosol | 2.3.1.86 | NC_011144_1_1326487_1327887 or NC_011144_1_1526138_1527742 or NC_011144_1_2136896_2138434 or NC_011144_1_2306868_2308439 or NC_011144_1_23624_22857 or NC_011144_1_2389174_2390700 or NC_011144_1_2878991_2877495 or NC_011144_1_2881995_2880433 or NC_011144_1_3138353_3136779 or NC_011144_1_3489479_3490900 or NC_011144_1_3738703_3737072 or NC_011144_1_726438_727973 | -
Decanoyl-[acyl-carrier protein]:malonyl-[acyl-carrier-protein] C-acyltransferase (decarboxylating) | H+ + Decanoyl-ACP + Malonyl-acyl-carrierprotein- → CO2 + 3-oxododecanoyl-acp + ACP | cytosol | 2.3.1.179, 2.3.1.41 | NC_011144_1_1326487_1327887 or NC_011144_1_1526138_1527742 or NC_011144_1_1760695_1761966 or NC_011144_1_1866326_1865367 or NC_011144_1_2136896_2138434 or NC_011144_1_2306868_2308439 or NC_011144_1_2389174_2390700 or NC_011144_1_25168_23960 or NC_011144_1_2878991_2877495 or NC_011144_1_2881995_2880433 or NC_011144_1_3138353_3136779 or NC_011144_1_3489479_3490900 or NC_011144_1_3738703_3737072 or NC_011144_1_726438_727973 | -
(3R)-3-Hydroxydodecanoyl-[acyl-carrier-protein]:NADP+ oxidoreductase | NADP + D-3-Hydroxydodecanoyl-[acp] ⇌ H+ + NADPH + 3-oxododecanoyl-acp | cytosol | 2.3.1.86 | NC_011144_1_1326487_1327887 or NC_011144_1_1526138_1527742 or NC_011144_1_1759508_1760245 or NC_011144_1_2136896_2138434 or NC_011144_1_2306868_2308439 or NC_011144_1_2389174_2390700 or NC_011144_1_2878991_2877495 or NC_011144_1_2881995_2880433 or NC_011144_1_3138353_3136779 or NC_011144_1_3489479_3490900 or NC_011144_1_3738703_3737072 or NC_011144_1_726438_727973 | -
(3R)-3-Hydroxypalmitoyl-[acyl-carrier-protein] hydro-lyase | HMA ⇌ H2O + (2E)-Tetradecenoyl-[acp] | cytosol | 2.3.1.86 | NC_011144_1_1326487_1327887 or NC_011144_1_1526138_1527742 or NC_011144_1_2136896_2138434 or NC_011144_1_2306868_2308439 or NC_011144_1_2389174_2390700 or NC_011144_1_25713_25213 or NC_011144_1_2878991_2877495 or NC_011144_1_2881995_2880433 or NC_011144_1_3138353_3136779 or NC_011144_1_3489479_3490900 or NC_011144_1_3738703_3737072 or NC_011144_1_726438_727973 | -
Tetradecanoyl-[acyl-carrier protein]:malonyl-CoA C-acyltransferase(decarboxylating, oxoacyl- and enoyl-reducing) | H+ + NADH + (2E)-Tetradecenoyl-[acp] → NAD + Myristoyl-ACP | cytosol | 2.3.1.86 | NC_011144_1_1326487_1327887 or NC_011144_1_1526138_1527742 or NC_011144_1_2136896_2138434 or NC_011144_1_2306868_2308439 or NC_011144_1_23624_22857 or NC_011144_1_2389174_2390700 or NC_011144_1_2878991_2877495 or NC_011144_1_2881995_2880433 or NC_011144_1_3138353_3136779 or NC_011144_1_3489479_3490900 or NC_011144_1_3738703_3737072 or NC_011144_1_726438_727973 | -
Tetradecanoyl-[acyl-carrier protein]:malonyl-[acyl-carrier-protein] C-acyltransferase (decarboxylating) | H+ + Myristoyl-ACP + Malonyl-acyl-carrierprotein- → CO2 + 3-oxohexadecanoyl-acp + ACP | cytosol | 2.3.1.179, 2.3.1.41 | NC_011144_1_1326487_1327887 or NC_011144_1_1526138_1527742 or NC_011144_1_1760695_1761966 or NC_011144_1_1866326_1865367 or NC_011144_1_2136896_2138434 or NC_011144_1_2306868_2308439 or NC_011144_1_2389174_2390700 or NC_011144_1_25168_23960 or NC_011144_1_2878991_2877495 or NC_011144_1_2881995_2880433 or NC_011144_1_3138353_3136779 or NC_011144_1_3489479_3490900 or NC_011144_1_3738703_3737072 or NC_011144_1_726438_727973 | -
(3R)-3-Hydroxypalmitoyl-[acyl-carrier-protein]:NADP+ oxidoreductase | NADP + R-3-hydroxypalmitoyl-acyl-carrierprotein- ⇌ H+ + NADPH + 3-oxohexadecanoyl-acp | cytosol | 2.3.1.86 | NC_011144_1_1326487_1327887 or NC_011144_1_1526138_1527742 or NC_011144_1_1759508_1760245 or NC_011144_1_2136896_2138434 or NC_011144_1_2306868_2308439 or NC_011144_1_2389174_2390700 or NC_011144_1_2878991_2877495 or NC_011144_1_2881995_2880433 or NC_011144_1_3138353_3136779 or NC_011144_1_3489479_3490900 or NC_011144_1_3738703_3737072 or NC_011144_1_726438_727973 | -
(3R)-3-Hydroxybutanoyl-[acyl-carrier protein]:NADP+ oxidoreductase | NADP + (R)-3-Hydroxybutanoyl-[acyl-carrier protein] ⇌ H+ + NADPH + Acetoacetyl-ACP | cytosol | 2.3.1.86 | NC_011144_1_1326487_1327887 or NC_011144_1_1526138_1527742 or NC_011144_1_1759508_1760245 or NC_011144_1_2136896_2138434 or NC_011144_1_2306868_2308439 or NC_011144_1_2389174_2390700 or NC_011144_1_2878991_2877495 or NC_011144_1_2881995_2880433 or NC_011144_1_3138353_3136779 or NC_011144_1_3489479_3490900 or NC_011144_1_3738703_3737072 or NC_011144_1_726438_727973 | -
acyl-[acyl-carrier-protein]:NAD+ oxidoreductase | H+ + NADH + trans-2,3-Dehydroacyl-[acyl-carrier protein] → NAD + Acyl-[acyl-carrier protein] | cytosol | 1.3.1.9 | NC_011144_1_23624_22857 | -
(3R)-3-Hydroxypalmitoyl-[acyl-carrier protein] hydro-lyase | R-3-hydroxypalmitoyl-acyl-carrierprotein- ⇌ H2O + 2-Hexadecenoyl-[acyl-carrier protein] | cytosol | 4.2.1.59, 4.2.1.58, 4.2.1.60, 4.2.1.61 | NC_011144_1_25713_25213 | -
rxn07579 | H+ + NADH + (2E)-Octadecenoyl-[acp] → NAD + Stearoyl-[acyl-carrier protein] | cytosol | 1.3.1.9 | NC_011144_1_23624_22857 | -
3-oxoacyl-[acyl-carrier-protein] synthase (n-C12:1) | H+ + Malonyl-acyl-carrierprotein- + cis-dec-3-enoyl-[acyl-carrier protein] → CO2 + ACP + 3-oxo-cis-dodec-5-enoyl-[acyl-carrier protein] | cytosol | 2.3.1.179, 2.3.1.41 | NC_011144_1_1760695_1761966 or NC_011144_1_25168_23960 | -
3-oxoacyl-[acyl-carrier-protein] reductase (n-C12:1) | H+ + NADPH + 3-oxo-cis-dodec-5-enoyl-[acyl-carrier protein] ⇌ NADP + (R)-3-hydroxy-cis-dodec-5-enoyl-[acyl-carrier protein] | cytosol | 1.1.1.100 | NC_011144_1_1759508_1760245 | -
3-hydroxyacyl-[acyl-carrier-protein] dehydratase (n-C12:1) | (R)-3-hydroxy-cis-dodec-5-enoyl-[acyl-carrier protein] → H2O + trans-3-cis-5-dodecenoyl-[acyl-carrier protein] | cytosol | 4.2.1.59, 4.2.1.58, 4.2.1.60, 4.2.1.61 | NC_011144_1_25713_25213 | -
enoyl-[acyl-carrier-protein] reductase (NADH) (n-C12:1) | H+ + NADH + trans-3-cis-5-dodecenoyl-[acyl-carrier protein] ⇌ NAD + cis-dodec-5-enoyl-[acyl-carrier protein] | cytosol | 1.3.1.9 | NC_011144_1_23624_22857 | -
3-oxoacyl-[acyl-carrier-protein] synthase (n-C14:1) | H+ + Malonyl-acyl-carrierprotein- + cis-dodec-5-enoyl-[acyl-carrier protein] → CO2 + ACP + 3-oxo-cis-myristol-7-eoyl-[acyl-carrier protein] | cytosol | 2.3.1.179, 2.3.1.41 | NC_011144_1_1760695_1761966 or NC_011144_1_25168_23960 | -
3-oxoacyl-[acyl-carrier-protein] reductase (n-C14:1) | H+ + NADPH + 3-oxo-cis-myristol-7-eoyl-[acyl-carrier protein] ⇌ NADP + (R)-3-hydroxy-cis-myristol-7-eoyl-[acyl-carrier protein] | cytosol | 1.1.1.100 | NC_011144_1_1759508_1760245 | -
3-hydroxyacyl-[acyl-carrier-protein] dehydratase (n-C14:1) | (R)-3-hydroxy-cis-myristol-7-eoyl-[acyl-carrier protein] → H2O + trans-3-cis-7-myristoleoyl-[acyl-carrier protein] | cytosol | 4.2.1.59, 4.2.1.58, 4.2.1.60, 4.2.1.61 | NC_011144_1_25713_25213 | -
enoyl-[acyl-carrier-protein] reductase (NADH) (n-C14:1) | H+ + NADH + trans-3-cis-7-myristoleoyl-[acyl-carrier protein] ⇌ NAD + Tetradecenoyl-ACP | cytosol | 1.3.1.9 | NC_011144_1_23624_22857 | -
3-oxoacyl-[acyl-carrier-protein] synthase (n-C16:1) | H+ + Malonyl-acyl-carrierprotein- + Tetradecenoyl-ACP → CO2 + ACP + 3-oxo-cis-palm-9-eoyl-[acyl-carrier protein] | cytosol | 2.3.1.179, 2.3.1.41 | NC_011144_1_1760695_1761966 or NC_011144_1_25168_23960 | -
3-oxoacyl-[acyl-carrier-protein] reductase (n-C16:1) | H+ + NADPH + 3-oxo-cis-palm-9-eoyl-[acyl-carrier protein] ⇌ NADP + (R)-3-hydroxy-cis-palm-9-eoyl-[acyl-carrier protein] | cytosol | 1.1.1.100 | NC_011144_1_1759508_1760245 | -
3-hydroxyacyl-[acyl-carrier-protein] dehydratase (n-C16:1) | (R)-3-hydroxy-cis-palm-9-eoyl-[acyl-carrier protein] → H2O + trans-3-cis-9-palmitoleoyl-[acyl-carrier protein] | cytosol | 4.2.1.59, 4.2.1.58, 4.2.1.60, 4.2.1.61 | NC_011144_1_25713_25213 | -
enoyl-[acyl-carrier-protein] reductase (NADH) (n-C16:1) | H+ + NADH + trans-3-cis-9-palmitoleoyl-[acyl-carrier protein] ⇌ NAD + Hexadecenoyl-ACP | cytosol | 1.3.1.9 | NC_011144_1_23624_22857 | -
3-oxoacyl-[acyl-carrier-protein] synthase (n-C18:1) | H+ + Malonyl-acyl-carrierprotein- + Hexadecenoyl-ACP → CO2 + ACP + 3-oxo-cis-vacc-11-enoyl-[acyl-carrier protein] | cytosol | 2.3.1.179, 2.3.1.41 | NC_011144_1_1760695_1761966 or NC_011144_1_25168_23960 | -
3-oxoacyl-[acyl-carrier-protein] reductase (n-C18:1) | H+ + NADPH + 3-oxo-cis-vacc-11-enoyl-[acyl-carrier protein] ⇌ NADP + (R)-3-hydroxy-cis-vacc-11-enoyl-[acyl-carrier protein] | cytosol | 1.1.1.100 | NC_011144_1_1759508_1760245 | -
3-hydroxyacyl-[acyl-carrier-protein] dehydratase (n-C18:1) | (R)-3-hydroxy-cis-vacc-11-enoyl-[acyl-carrier protein] → H2O + trans-3-cis-11-vacceoyl-[acyl-carrier protein] | cytosol | 4.2.1.59, 4.2.1.58, 4.2.1.60, 4.2.1.61 | NC_011144_1_25713_25213 | -
enoyl-[acyl-carrier-protein] reductase (NADH) (n-C18:1) | H+ + NADH + trans-3-cis-11-vacceoyl-[acyl-carrier protein] ⇌ NAD + Octadecenoyl-ACP | cytosol | 1.3.1.9 | NC_011144_1_23624_22857 | -
b-ketoacyl synthetase (Iso-C14:0) | 12 H+ + 8 NADPH + 4 Malonyl-acyl-carrierprotein- + Iso-C6:0 ACP → 4 CO2 + 4 H2O + 8 NADP + 4 ACP + Iso-C14:0 ACP | cytosol | 2.3.1.179, 2.3.1.41 | NC_011144_1_1760695_1761966 or NC_011144_1_25168_23960 | -
b-ketoacyl synthetase (Iso-C15:0) | 12 H+ + 8 NADPH + 4 Malonyl-acyl-carrierprotein- + Iso-C7:0 ACP → 4 CO2 + 4 H2O + 8 NADP + 4 ACP + iso-C15:0 ACP | cytosol | 2.3.1.179, 2.3.1.41 | NC_011144_1_1760695_1761966 or NC_011144_1_25168_23960 | -
b-ketoacyl synthetase (C15:0) | 15 H+ + 10 NADPH + 5 Malonyl-acyl-carrierprotein- + Fatty Acid (n-C5:0 ACP) → 5 CO2 + 5 H2O + 10 NADP + 5 ACP + pentadecanoyl-ACP (n-C15:0ACP) | cytosol | 2.3.1.179, 2.3.1.41 | NC_011144_1_1760695_1761966 or NC_011144_1_25168_23960 | -
b-ketoacyl synthetase (Iso-C16:0) | 15 H+ + 10 NADPH + 5 Malonyl-acyl-carrierprotein- + Iso-C6:0 ACP → 5 CO2 + 5 H2O + 10 NADP + 5 ACP + Iso-C16:0 ACP | cytosol | 2.3.1.179, 2.3.1.41 | NC_011144_1_1760695_1761966 or NC_011144_1_25168_23960 | -
b-ketoacyl synthetase (C17:0) | 18 H+ + 12 NADPH + 6 Malonyl-acyl-carrierprotein- + Fatty Acid (n-C5:0 ACP) → 6 CO2 + 6 H2O + 12 NADP + 6 ACP + heptadecanoyl-ACP (n-C17:0ACP) | cytosol | 2.3.1.179, 2.3.1.41 | NC_011144_1_1760695_1761966 or NC_011144_1_25168_23960 | -
MALONYL-ACPDECARBOX-RXN | H+ + Malonyl-acyl-carrierprotein- → CO2 + Acetyl-ACP | cytosol | 2.3.1.179, 2.3.1.41 | NC_011144_1_1760695_1761966 or NC_011144_1_25168_23960 | -
Acyl-[acyl-carrier-protein]:malonyl-[acyl-carrier-protein] C-acyltransferase (decarboxylating) | H+ + Malonyl-acyl-carrierprotein- + Acetyl-ACP → CO2 + Acetoacetyl-ACP + ACP | cytosol | 2.3.1.179, 2.3.1.41 | NC_011144_1_1326487_1327887 or NC_011144_1_1526138_1527742 or NC_011144_1_1760695_1761966 or NC_011144_1_1866326_1865367 or NC_011144_1_2136896_2138434 or NC_011144_1_2306868_2308439 or NC_011144_1_2389174_2390700 or NC_011144_1_25168_23960 or NC_011144_1_2878991_2877495 or NC_011144_1_2881995_2880433 or NC_011144_1_3138353_3136779 or NC_011144_1_3489479_3490900 or NC_011144_1_3738703_3737072 or NC_011144_1_726438_727973 | -